Pathway: Oxidative phosphorylation - Bartonella sp. A1379B
KEGG pathway bara00190
Organism: Bartonella sp. A1379B (Prokaryotes > Bacteria > Alphaproteobacteria > Bartonella)
Derived from the reference map by orthology, which does not show that the pathway is active here.
Class: Metabolism > Energy metabolism

## Reactions
  Succinate + Quinone => Fumarate + Hydroquinone. Quinone + Succinate <=> Hydroquinone + Fumarate (R02164, EC 1.3.5.1). Catalysed by succinate dehydrogenase flavoprotein subunit: BA1379B_011530; succinate dehydrogenase iron-sulfur subunit: BA1379B_011520; succinate dehydrogenase cytochrome b subunit: BA1379B_011550; succinate dehydrogenase membrane anchor subunit: BA1379B_011540.
  Ubiquinone + NADH + H+ => Ubiquinol + NAD+. Ubiquinone + NADH + H+ + 4 H+ <=> Ubiquinol + NAD+ + 4 H+ (R11945, EC 7.1.1.2). Catalysed by NADH-quinone oxidoreductase subunit A: BA1379B_005060; NADH-quinone oxidoreductase subunit B: BA1379B_005070; NADH-quinone oxidoreductase subunit C: BA1379B_005080; NADH-quinone oxidoreductase subunit D: BA1379B_005090; NADH-quinone oxidoreductase subunit E: BA1379B_005100; NADH-quinone oxidoreductase subunit F: BA1379B_005110; NADH-quinone oxidoreductase subunit G: BA1379B_005120; NADH-quinone oxidoreductase subunit H: BA1379B_005130; NADH-quinone oxidoreductase subunit I: BA1379B_005140; NADH-quinone oxidoreductase subunit J: BA1379B_005150; NADH-quinone oxidoreductase subunit K: BA1379B_005160; NADH-quinone oxidoreductase subunit L: BA1379B_005170; NADH-quinone oxidoreductase subunit M: BA1379B_005180; NADH-quinone oxidoreductase subunit N: BA1379B_005190.

## Other genes on the map
  BA1379B_008190: protoheme IX farnesyltransferase [K02257; EC 2.5.1.141]
  BA1379B_000070: cytochrome o ubiquinol oxidase operon protein cyoD [K02300]
  BA1379B_004440: cytochrome c oxidase assembly protein subunit 15 [K02259; EC 1.17.99.9]
  BA1379B_000060: cytochrome bo3 quinol oxidase subunit 3 [K02299]
  BA1379B_000050: cytochrome bo3 quinol oxidase subunit 1 apoprotein [K02298; EC 7.1.1.3]
  BA1379B_000040: cytochrome bo3 quinol oxidase subunit 2 [K02297; EC 7.1.1.3]
  BA1379B_000490: cytochrome c [K08738]
  BA1379B_011330: ATP synthase F1 subcomplex alpha subunit [K02111; EC 7.1.2.2, 7.2.2.1]
  BA1379B_011310: F-type H+-transporting ATPase subunit beta [K02112; EC 7.1.2.2, 7.2.2.1]
  BA1379B_011320: F-type H+-transporting ATPase subunit gamma [K02115]
  BA1379B_011340: ATP synthase F1 subcomplex delta subunit [K02113]
  BA1379B_011300: ATP synthase F1 subcomplex epsilon subunit [K02114]
  BA1379B_002160: ATP synthase F0 subcomplex A subunit [K02108]
  BA1379B_002130: F-type H+-transporting ATPase subunit b [K02109]
  BA1379B_002140: F-type H+-transporting ATPase subunit b [K02109]
  BA1379B_002150: ATP synthase F0 subcomplex C subunit [K02110]
  BA1379B_001770: inorganic pyrophosphatase [K01507; EC 3.6.1.1]
  BA1379B_006040: polyphosphate kinase [K00937; EC 2.7.4.1]

## Modules complete in this genome
  NADH:quinone oxidoreductase, prokaryotes (M00144)
  Succinate dehydrogenase, prokaryotes (M00149)
  Cytochrome o ubiquinol oxidase (M00417)
  F-type ATPase, prokaryotes and chloroplasts (M00157)
